Pathway: Nitrogen cycle - Methanobacterium formicicum DSM1535
KEGG pathway mfi01310
Organism: Methanobacterium formicicum DSM1535 (Prokaryotes > Archaea > Methanobacteriota > Methanobacterium)
Projected from a reference pathway through KEGG orthologs, so not all of it need apply to this organism.
Only part of this genome's gene assignments is listed here.
Class: Pathway map

Reactions
  Nitrogen => Ammonia. 16 ATP + Nitrogen + 8 Reduced ferredoxin + 8 H+ + 16 H2O <=> 16 Orthophosphate + 16 ADP + 8 Oxidized ferredoxin + 2 Ammonia + Hydrogen (R05185, EC 1.18.6.1). Catalysed by nitrogenase molybdenum-iron protein alpha chain: nifD (DSM1535_1511), DSM1535_2059; nitrogenase iron protein NifH: nifH1 (DSM1535_1514), nifH2-2 (DSM1535_2061); nitrogenase molybdenum-iron protein beta chain: nifK (DSM1535_1510), DSM1535_2060.

Modules complete in this genome
  Nitrogen fixation, nitrogen => ammonia (M00175)
